Gut microbiome atlas model msp_0543c: Reactions with no subsystem (part 1 of 2)
Organism: Alistipes sp. CHKCI003 (metagenomic species pangenome msp_0543c)
356 reactions.

- Phosphate + PPi → H2O + Triphosphate in the cytosol. Triphosphate phosphohydrolase (EC 3.6.1.25, 3.6.1.1), no gene assigned.
- AMP + H+ + Triphosphate ⇌ ADP + PPi in the cytosol. adenylate kinase (Inorganic triphosphate) (EC 2.7.4.3), no gene assigned.
- H2O + Adenosine 3-5-bisphosphate → Phosphate + AMP + H+ in the cytosol. Adenosine 3',5'-bisphosphate 3'(2')-phosphohydrolase (EC 3.1.3.7), no gene assigned.
- NH3 + S-Inosyl-L-homocysteine → H2O + S-Adenosyl-homocysteine + H+ in the cytosol. S-Adenosyl-L-homocysteine aminohydrolase (EC 3.5.4.28), no gene assigned.
- 2 S-Adenosyl-L-methionine + UroporphyrinogenIII ⇌ 2 S-Adenosyl-homocysteine + 4 H+ + Sirohydrochlorin in the cytosol. uroporphyrinogen methyltransferase (EC 2.1.1.107), no gene assigned.
- Fe2+ + Sirohydrochlorin ⇌ 2 H+ + Siroheme in the cytosol. sirohydrochlorin ferrochelatase, no gene assigned.
- 54.613 H2O + 59.98 ATP + 0.001787 NAD + 4.5e-05 NADH + 0.000335 NADPH + 0.000112 NADP + 0.000168 CoA + 0.01128 NH3 + 0.000223 FAD + 0.000223 Pyridoxal phosphate + 0.000223 S-Adenosyl-L-methionine + 0.000279 Acetyl-CoA + 0.2557 L-Glutamate + 0.000223 Heme + 0.003008 Mn2+ + 0.5953 Glycine + 0.003008 Zn2+ + 0.4991 L-Alanine + 0.2091 GTP + 0.3334 L-Lysine + 0.2342 L-Aspartate + 0.000223 GSH + 0.00376 Sulfate + 0.2874 L-Arginine + 0.1298 CTP + 0.2557 L-Glutamine + 0.2097 L-Serine + 0.000223 TPP + 0.003008 Cu2+ + 0.1493 L-Methionine + 0.1401 UTP + 0.004512 Ca2+ + 0.05523 L-Tryptophan + 0.18 L-Phenylalanine + 0.134 L-Tyrosine + 3.1e-05 Malonyl-CoA + 9.8e-05 Succinyl-CoA + 0.08899 L-Cysteine + 0.000223 Tetrahydrofolate + 0.004512 Cl- + 0.4378 L-Leucine + 0.02481 dATP + 0.03327 Putrescine + 0.0921 L-Histidine + 0.000223 5-10-Methylenetetrahydrofolate + 0.2148 L-Proline + 0.2342 L-Asparagine + 0.003008 Co2+ + 0.4119 L-Valine + 0.2465 L-Threonine + 0.000223 10-Formyltetrahydrofolate + 0.000223 Chorismate + 0.000223 Riboflavin + 0.02561 dGTP + 0.007519 Mg + 0.006744 Spermidine + 0.2823 L-Isoleucine + 0.000223 5-Methyltetrahydrofolate + 0.02561 dCTP + 0.02481 TTP + 0.000223 Siroheme + 5.5e-05 Bactoprenyl diphosphate + 0.006767 Fe2+ + 0.006767 fe3 + 0.001345 two linked disacharide tripeptide murein units (uncrosslinked, middle of chain) + 0.000605 two disacharide linked murein units, tripeptide crosslinked tetrapeptide (A2pm->D-ala) (middle of chain) + 0.005381 two linked disacharide tetrapeptide murein units (uncrosslinked, middle of chain) + 0.005448 two disacharide linked murein units, tetrapeptide corsslinked tetrapeptide (A2pm->D-ala) (middle of chain) + 0.000673 three disacharide linked murein units (tetrapeptide crosslinked tetrapeptide (A2pm->D-ala) & tetrapeptide corsslinked tetrapeptide (A2pm->D-ala)) (middle of chain) → 59.81 ADP + 58.8062 Phosphate + 0.7498 PPi + 59.81 H+ + Biomass in the cytosol. Biomass_Bacteria, no gene assigned.
- CoA + 2-Amino-acetoacetate → Acetyl-CoA + Glycine in the cytosol. Acetyl-CoA:glycine C-acetyltransferase (EC 2.3.1.29), no gene assigned.
- Acetyl-CoA + Maltose → CoA + Acetyl-maltose in the cytosol. Acetyl-CoA:maltose O-acetyltransferase (EC 2.3.1.79), no gene assigned.
- Acetyl-CoA + Bekanamycin → CoA + H+ + N6'-Acetylkanamycin-B in the cytosol. Acetyl-CoA:kanamycin-B N6'-acetyltransferase (EC 2.3.1.82), no gene assigned.
- CoA + 2-Oxoglutarate + H+ + dTDP-4-acetamido-4,6-dideoxy-D-glucose ⇌ Acetyl-CoA + L-Glutamate + dTDP-4-oxo-6-deoxy-D-glucose in the cytosol. dTDP-4-acetamido-4,6-dideoxy-D-glucose:2-oxoglutarate (EC 2.6.1.33), no gene assigned.
- Acetyl-CoA + Chloramphenicol → CoA + Chloramphenicol 3-acetate in the cytosol. Acetyl-CoA:chloramphenicol O3-acetyltransferase (EC 2.3.1.28), no gene assigned.
- Acetyl-CoA + beta-D-Galactoside → CoA + 6-Acetyl-beta-D-galactoside in the cytosol. Acyl-CoA:beta-D-galactoside 6-acetyltransferase (EC 2.3.1.18), no gene assigned.
- Acetyl-CoA + Carboxybiotin-carboxyl-carrier protein → Malonyl-CoA + Holo-[carboxylase] in the cytosol. Acetyl-CoA:carbon-dioxide ligase (ADP-forming) (EC 6.4.1.2), no gene assigned.
- Acetyl-CoA + D-Glucose → CoA + 6-Acetyl-D-glucose in the cytosol. D-glucose O-acetyltransferase (EC 2.3.1.79), no gene assigned.
- Acetyl-CoA + Spermidine → CoA + H+ + N8-Acetylspermidine in the cytosol. Spermidine acetyltransferase (N8) (EC 2.3.1.57), no gene assigned.
- 2 Acetyl-CoA + Spermine → 2 CoA + 2 H+ + N1,N12-Diacetylspermine in the cytosol. Spermidine acetyltransferase (spermine) (EC 2.3.1.57), no gene assigned.
- ATP + L-Glutamate + 10-Formyltetrahydrofolate → ADP + Phosphate + H+ + 10-Formyl-THF-L-glutamate in the cytosol. 10-Formyltetrahydrofolate:L-glutamate ligase (ADP-forming) (EC 6.3.2.12, 6.3.2.17), no gene assigned.
- ATP + L-Glutamate + 10-Formyl-THF-L-glutamate → ADP + Phosphate + H+ + 10-Formyl-THF-polyglutamate in the cytosol. 10-Formyltetrahydrofolyl L-glutamate:L-glutamate gamma-ligase (EC 6.3.2.17), no gene assigned.
- 2-Oxoglutarate + 4-Hydroxy-L-glutamate ⇌ L-Glutamate + 4-Hydroxy-2-oxoglutarate in the cytosol. 4-Hydroxy-L-glutamate:2-oxoglutarate aminotransferase (EC 2.6.1.23, 2.6.1.1), no gene assigned.
- H2O + Glycodeoxycholate ⇌ Glycine + Deoxycholate in the cytosol. Glycodeoxycholate amidohydrolase (EC 3.5.1.24), no gene assigned.
- Glycine + H+ + Lipoamide ⇌ CO2 + S-aminomethyldihydrolipoamide in the cytosol. glycine-cleavage complex (lipoamide), mitochondrial (EC 1.4.4.2), no gene assigned.
- Glycine + H+ + L-Cysteine + D-Xylulose5-phosphate + O-Acetyl-L-homoserine → 3 H2O + CO2 + NH3 + Pyruvate + Acetate + GABA + 4-Methyl-5--2-phosphoethyl-thiazole in the cytosol. thiazole phosphate synthesis (xylulose 5-phosphate), yeast-specific, no gene assigned.
- Pyruvate + L-2,4-Diaminobutyrate ⇌ L-Alanine + L-Aspartate4-semialdehyde in the cytosol. L-2,4-Diaminobutanoate:pyruvate aminotransferase (EC 2.6.1.46), no gene assigned.
- H2O + N-Acetylmuramoyl-Ala ⇌ L-Alanine + N-Acetyl-D-muramoate in the cytosol. N-Acetylmuramoyl-Ala amidohydrolase (EC 3.5.1.28), no gene assigned.
- H2O + N-Acetylmuramoyl-Ala ⇌ L-Alanine + N-Acetylmuramate in the cytosol. N-Acetylmuramoyl-Ala amidohydrolase (EC 3.5.1.28), no gene assigned.
- TPP + ALCTT ⇌ Pyruvate + 2-Hydroxyethyl-ThPP in the cytosol. 2-Acetolactate pyruvate-lyase (carboxylating) (EC 2.2.1.6), no gene assigned.
- CoA + Pyruvate + Oxidizedferredoxin → CO2 + Acetyl-CoA + H+ + Reducedferredoxin in the cytosol. rxn05938 (EC 1.2.7.1), no gene assigned.
- NADP + H+ + Reducedferredoxin ⇌ NADPH + Oxidizedferredoxin in the cytosol. Ferredoxin:NADP+ oxidoreductase (EC 1.18.1.2), no gene assigned.
- 2 Oxidizedferredoxin + H2 → 2 H+ + 2 Reducedferredoxin in the cytosol. Reduced ferredoxin:H+ oxidoreductase (EC 1.12.7.2), no gene assigned.
- CO2 + H+ + Succinyl-CoA + Reducedferredoxin ⇌ CoA + 2-Oxoglutarate + Oxidizedferredoxin in the cytosol. 2-oxoglutarate synthase (rev) (EC 1.2.7.3), no gene assigned.
- NADPH + CO2 + 2-Oxoglutarate → NADP + 2 H+ + Oxalosuccinate in the cytosol. Oxalosuccinate:NADP+ oxidoreductase (decarboxylating) (EC 1.1.1.42), no gene assigned.
- NADH + 2-Oxoglutarate + H+ → NAD + 2-Hydroxyglutarate in the cytosol. rxn11732 (EC 1.1.1.95), no gene assigned.
- CoA + 2-Oxobutyrate + Oxidizedferredoxin ⇌ CO2 + H+ + Propionyl-CoA + Reducedferredoxin in the cytosol. 2-oxobutanoate:ferredoxin 2-oxidoreductase (CoA-propionylating) (EC 1.2.7.1, 1.2.7.2), no gene assigned.
- CO2 + H+ + S-2-(Indol-3-yl)acetyl-CoA + Reducedferredoxin → CoA + Indolepyruvate + Oxidizedferredoxin in the cytosol. 3-(indol-3-yl)pyruvate:ferredoxin oxidoreductase (EC 1.2.7.8), no gene assigned.
- CoA + Pyruvate + FMN + H+ → CO2 + Acetyl-CoA + FMNH2 in the cytosol. PDH2 (EC 1.2.7.1), no gene assigned.
- 5-10-Methylenetetrahydrofolate + dUMP + FMNH2 ⇌ FMN + Tetrahydrofolate + dTMP in the cytosol. TMDSf (EC 2.1.1.45), no gene assigned.
- NAD + Tetrahydrofolate → NADH + 3 H+ + Folate in the cytosol. 5,6,7,8-Tetrahydrofolate:NAD+ oxidoreductase (EC 1.5.1.3), no gene assigned.
- NADP + Tetrahydrofolate → NADPH + 3 H+ + Folate in the cytosol. 5,6,7,8-Tetrahydrofolate:NADP+ oxidoreductase (EC 1.5.1.3), no gene assigned.
- Pyruvate + dCTP ⇌ Phosphoenolpyruvate + dCDP in the cytosol. rxn90004 (EC 2.7.1.40), no gene assigned.
- Phosphoenolpyruvate + CDP → Pyruvate + CTP in the cytosol. CTP:pyruvate O2-phosphotransferase (EC 2.7.1.40), no gene assigned.
- Pyruvate + TTP ⇌ Phosphoenolpyruvate + dTDP in the cytosol. rxn90005 (EC 2.7.1.40), no gene assigned.
- UDP + Phosphoenolpyruvate → Pyruvate + UTP in the cytosol. UTP:pyruvate O2-phosphotransferase (EC 2.7.1.40), no gene assigned.
- UTP + D-fructose-6-phosphate → UDP + D-fructose-1,6-bisphosphate in the cytosol. UTP:D-fructose-6-phosphate 1-phosphotransferase (EC 2.7.1.11), no gene assigned.
- UTP + Sedoheptulose7-phosphate → UDP + Sedoheptulose 1,7-bisphosphate in the cytosol. UTP:Sedoheptulose 7-phosphate 1-phosphotransferase (EC 2.7.1.11), no gene assigned.
- Phosphoenolpyruvate + IDP → Pyruvate + ITP in the cytosol. ITP:pyruvate O2-phosphotransferase (EC 2.7.1.40), no gene assigned.
- ITP + D-fructose-6-phosphate → IDP + D-fructose-1,6-bisphosphate in the cytosol. ITP:D-fructose-6-phosphate 1-phosphotransferase (EC 2.7.1.11), no gene assigned.
- AMP + ITP ⇌ ADP + IDP in the cytosol. adentylate kinase (ITP) (EC 2.7.4.3), no gene assigned.
- ITP + Sedoheptulose7-phosphate → IDP + Sedoheptulose 1,7-bisphosphate in the cytosol. ITP:Sedoheptulose 7-phosphate 1-phosphotransferase (EC 2.7.1.11), no gene assigned.
- CTP + D-fructose-6-phosphate → CDP + D-fructose-1,6-bisphosphate in the cytosol. CTP:D-fructose-6-phosphate 1-phosphotransferase (EC 2.7.1.11), no gene assigned.
- CTP + Sedoheptulose7-phosphate → CDP + Sedoheptulose 1,7-bisphosphate in the cytosol. CTP:Sedoheptulose 7-phosphate 1-phosphotransferase (EC 2.7.1.11), no gene assigned.
- CTP + 1,2-didodecanoyl-sn-glycerol 3-phosphate ⇌ PPi + CDP-1,2-didodecanoylglycerol in the cytosol. CDP-diacylglycerol synthetase (n-C12:0) (EC 2.7.7.41), no gene assigned.
- L-Serine + CDP-1,2-didodecanoylglycerol → CMP + H+ + phosphatidylserine didodecanoyl in the cytosol. Phosphatidylserine syntase (n-C12:0) (EC 2.7.8.8), no gene assigned.
- 2 H+ + phosphatidylserine didodecanoyl ⇌ CO2 + phosphatidylethanolamine didodecanoyl in the cytosol. Phosphatidylserine decarboxylase (n-C12:0) (EC 4.1.1.65), no gene assigned.
- CTP + 1,2-ditetradecanoyl-sn-glycerol 3-phosphate ⇌ PPi + CDP-1,2-ditetradecanoylglycerol in the cytosol. CDP-diacylglycerol synthetase (n-C14:0) (EC 2.7.7.41), no gene assigned.
- L-Serine + CDP-1,2-ditetradecanoylglycerol → CMP + H+ + phosphatidylserine ditetradecanoyl in the cytosol. Phosphatidylserine syntase (n-C14:0) (EC 2.7.8.8), no gene assigned.
- 2 H+ + phosphatidylserine ditetradecanoyl ⇌ CO2 + phosphatidylethanolamine ditetradecanoyl in the cytosol. Phosphatidylserine decarboxylase (n-C14:0) (EC 4.1.1.65), no gene assigned.
- CTP + 1,2-ditetradec-7-enoyl-sn-glycerol 3-phosphate ⇌ PPi + CDP-1,2-ditetradec-7-enoylglycerol in the cytosol. CDP-diacylglycerol synthetase (n-C14:1) (EC 2.7.7.41), no gene assigned.
- L-Serine + CDP-1,2-ditetradec-7-enoylglycerol → CMP + H+ + phosphatidylserine ditetradec-7-enoyl in the cytosol. Phosphatidylserine syntase (n-C14:1) (EC 2.7.8.8), no gene assigned.
- 2 H+ + phosphatidylserine ditetradec-7-enoyl ⇌ CO2 + phosphatidylethanolamine ditetradec-7-enoyl in the cytosol. Phosphatidylserine decarboxylase (n-C14:1) (EC 4.1.1.65), no gene assigned.
- CTP + 1,2-dihexadecanoyl-sn-glycerol 3-phosphate ⇌ PPi + CDP-1,2-dihexadecanoylglycerol in the cytosol. CDP-diacylglycerol synthetase (n-C16:0) (EC 2.7.7.41), no gene assigned.
- L-Serine + CDP-1,2-dihexadecanoylglycerol → CMP + H+ + phosphatidylserine dihexadecanoyl in the cytosol. Phosphatidylserine syntase (n-C16:0) (EC 2.7.8.8), no gene assigned.
- 2 H+ + phosphatidylserine dihexadecanoyl ⇌ CO2 + phosphatidylethanolamine dihexadecanoyl in the cytosol. Phosphatidylserine decarboxylase (n-C16:0) (EC 4.1.1.65), no gene assigned.
- CTP + 1,2-dihexadec-9-enoyl-sn-glycerol 3-phosphate ⇌ PPi + CDP-1,2-dihexadec-9-enoylglycerol in the cytosol. CDP-diacylglycerol synthetase (n-C16:1) (EC 2.7.7.41), no gene assigned.
- L-Serine + CDP-1,2-dihexadec-9-enoylglycerol → CMP + H+ + phosphatidylserine dihexadec-9-enoyl in the cytosol. Phosphatidylserine syntase (n-C16:1) (EC 2.7.8.8), no gene assigned.
- 2 H+ + phosphatidylserine dihexadec-9-enoyl ⇌ CO2 + phosphatidylethanolamine dihexadec-9enoyl in the cytosol. Phosphatidylserine decarboxylase (n-C16:1) (EC 4.1.1.65), no gene assigned.
- CTP + 1,2-dioctadecanoyl-sn-glycerol 3-phosphate ⇌ PPi + CDP-1,2-dioctadecanoylglycerol in the cytosol. CDP-diacylglycerol synthetase (n-C18:0) (EC 2.7.7.41), no gene assigned.
- L-Serine + CDP-1,2-dioctadecanoylglycerol → CMP + H+ + phosphatidylserine dioctadecanoyl in the cytosol. Phosphatidylserine syntase (n-C18:0) (EC 2.7.8.8), no gene assigned.
- 2 H+ + phosphatidylserine dioctadecanoyl ⇌ CO2 + phosphatidylethanolamine dioctadecanoyl in the cytosol. Phosphatidylserine decarboxylase (n-C18:0) (EC 4.1.1.65), no gene assigned.
- CTP + 1,2-dioctadec-11-enoyl-sn-glycerol 3-phosphate ⇌ PPi + CDP-1,2-dioctadec-11-enoylglycerol in the cytosol. CDP-diacylglycerol synthetase (n-C18:1) (EC 2.7.7.41), no gene assigned.
- L-Serine + CDP-1,2-dioctadec-11-enoylglycerol → CMP + H+ + phosphatidylserine dioctadec-11-enoyl in the cytosol. Phosphatidylserine syntase (n-C18:1) (EC 2.7.8.8), no gene assigned.
- 2 H+ + phosphatidylserine dioctadec-11-enoyl ⇌ CO2 + phosphatidylethanolamine dioctadec-11-enoyl in the cytosol. Phosphatidylserine decarboxylase (n-C18:1) (EC 4.1.1.65), no gene assigned.
- CTP + flavodoxin (reduced) ⇌ H2O + dCTP + flavodoxin (oxidized) in the cytosol. ribonucleoside-triphosphate reductase (CTP) (flavodoxin), no gene assigned.
- NADPH + H+ + flavodoxin (oxidized) ⇌ NADP + flavodoxin (reduced) in the cytosol. flavodoxin reductase (NADPH) (EC 1.18.1.2), no gene assigned.
- ATP + flavodoxin (reduced) ⇌ H2O + dATP + flavodoxin (oxidized) in the cytosol. ribonucleoside-triphosphate reductase (ATP) (flavodoxin), no gene assigned.
- H+ + dATP + 3-Phosphoglycerate ⇌ dADP + 1,3-Bisphospho-D-glycerate in the cytosol. rxn90003 (EC 2.7.2.3), no gene assigned.
- H+ + 3-Phosphoglycerate + dGTP ⇌ 1,3-Bisphospho-D-glycerate + dGDP in the cytosol. rxn90002 (EC 2.7.2.3), no gene assigned.
- CTP + L-Cysteine + 4-phosphopantothenate → Phosphate + H+ + CDP + (R)-4'-Phosphopantothenoyl-L-cysteine in the cytosol. phosphopantothenate-cysteine ligase (EC 6.3.2.5), no gene assigned.
- CTP + 1,2-diisoheptadecanoyl-sn-glycerol 3-phosphate ⇌ PPi + CDP-1,2-diisoheptadecanoylglycerol in the cytosol. isoheptadecanoyl-phosphatidate cytidylyltransferase (EC 2.7.7.41), no gene assigned.
- L-Serine + CDP-1,2-diisoheptadecanoylglycerol → CMP + H+ + Diisoheptadecanoylphosphatidylserine in the cytosol. isoheptadecanoyl-CDPdiacylglycerol-serine O-phosphatidyltransferase (EC 2.7.8.8), no gene assigned.
- CTP + 1,2-dianteisoheptadecanoyl-sn-glycerol 3-phosphate ⇌ PPi + CDP-1,2-dianteisoheptadecanoylglycerol in the cytosol. anteisoheptadecanoyl-phosphatidate cytidylyltransferase (EC 2.7.7.41), no gene assigned.
- L-Serine + CDP-1,2-dianteisoheptadecanoylglycerol → CMP + H+ + Dianteisoheptadecanoylphosphatidylserine in the cytosol. anteisoheptadecanoyl-CDPdiacylglycerol-serine O-phosphatidyltransferase (EC 2.7.8.8), no gene assigned.
- CTP + 1,2-diisotetradecanoyl-sn-glycerol 3-phosphate ⇌ PPi + CDP-1,2-diisotetradecanoylglycerol in the cytosol. isotetradecanoyl-phosphatidate cytidylyltransferase (EC 2.7.7.41), no gene assigned.
- L-Serine + CDP-1,2-diisotetradecanoylglycerol → CMP + H+ + Diisotetradecanoylphosphatidylserine in the cytosol. isotetradecanoyl-CDPdiacylglycerol-serine O-phosphatidyltransferase (EC 2.7.8.8), no gene assigned.
- CTP + 1,2-diisopentadecanoyl-sn-glycerol 3-phosphate ⇌ PPi + CDP-1,2-diisopentadecanoylglycerol in the cytosol. isopentadecanoyl-phosphatidate cytidylyltransferase (EC 2.7.7.41), no gene assigned.
- L-Serine + CDP-1,2-diisopentadecanoylglycerol → CMP + H+ + Diisopentadecanoylphosphatidylserine in the cytosol. isopentadecanoyl-CDPdiacylglycerol-serine O-phosphatidyltransferase (EC 2.7.8.8), no gene assigned.
- CTP + 1,2-dianteisopentadecanoyl-sn-glycerol 3-phosphate ⇌ PPi + CDP-1,2-dianteisopentadecanoylglycerol in the cytosol. anteisopentadecanoyl-phosphatidate cytidylyltransferase (EC 2.7.7.41), no gene assigned.
- L-Serine + CDP-1,2-dianteisopentadecanoylglycerol → CMP + H+ + Dianteisopentadecanoylphosphatidylserine in the cytosol. anteisopentadecanoyl-CDPdiacylglycerol-serine O-phosphatidyltransferase (EC 2.7.8.8), no gene assigned.
- CTP + 1,2-diisohexadecanoyl-sn-glycerol 3-phosphate ⇌ PPi + CDP-1,2-diisohexadecanoylglycerol in the cytosol. isohexadecanoyl-phosphatidate cytidylyltransferase (EC 2.7.7.41), no gene assigned.
- L-Serine + CDP-1,2-diisohexadecanoylglycerol → CMP + H+ + Diisohexadecanoylphosphatidylserine in the cytosol. isohexadecanoyl-CDPdiacylglycerol-serine O-phosphatidyltransferase (EC 2.7.8.8), no gene assigned.
- 2-Oxobutyrate + 2-Hydroxyethyl-ThPP → TPP + 2-Aceto-2-hydroxybutanoate in the cytosol. (S)-2-Aceto-2-hydroxybutanoate pyruvate-lyase (carboxylating) (EC 2.2.1.6), no gene assigned.
- TPP + D-Xylulose5-phosphate ⇌ Glyceraldehyde3-phosphate + 2-(1,2-Dihydroxyethyl)-TPP in the cytosol. D-xylulose-5-phosphate:thiamin diphosphate (EC 2.2.1.1, 2.2.1.3), no gene assigned.
- TPP + Sedoheptulose7-phosphate ⇌ ribose-5-phosphate + 2-(1,2-Dihydroxyethyl)-TPP in the cytosol. D-Sedoheptulose-7-phosphate:thiamin diphosphate (EC 2.2.1.1), no gene assigned.
- 2 H2O + TPP → 2 Phosphate + 2 H+ + Thiamin in the cytosol. thiamin diphosphatase, extracellular (EC 3.1.3.2), no gene assigned.
- Phosphate + Glycine + 2 H+ + trdrd → H2O + NH3 + Acetylphosphate + trdox in the cytosol. acetyl-phosphate ammonia:thioredoxin disulfide (EC 1.21.4.2), no gene assigned.
- H2O + Methanamine + Acetylphosphate + trdox ⇌ Phosphate + 2 H+ + Sarcosine + trdrd in the cytosol. acetyl-phosphate methylamine:thioredoxin disulfide (EC 1.21.4.3), no gene assigned.
- H2S2O3 + O-Acetyl-L-serine + trdrd → Acetate + Sulfite + L-Cysteine + trdox in the cytosol. cysteine synthase (Thiosulfate) (EC 4.2.99.8, 2.5.1.47, 2.5.1.49), no gene assigned.
- trdrd + Ribonucleoside diphosphate → H2O + 2'-Deoxyribonucleoside diphosphate + trdox in the cytosol. 2'-Deoxyribonucleoside diphosphate:oxidized-thioredoxin (EC 1.17.4.1), no gene assigned.
- Ribonucleoside triphosphate + trdrd → H2O + 2'-Deoxyribonucleoside triphosphate + trdox in the cytosol. 2'-Deoxyribonucleoside triphosphate:oxydized-thioredoxin (EC 1.17.4.2), no gene assigned.
- H2O + Taurodeoxycholate ⇌ Taurine + Deoxycholate in the cytosol. Taurodeoxycholate amidohydrolase (EC 3.5.1.24), no gene assigned.
- ATP + D-Fructose → ADP + D-fructose-6-phosphate in the cytosol. ATP:D-fructose 6-phosphotransferase (EC 2.7.1.1, 2.7.1.4), no gene assigned.
- PPi + D-fructose-6-phosphate → Phosphate + H+ + D-fructose-1,6-bisphosphate in the cytosol. Pyrophosphate:D-fructose-6-phosphate 1-phosphotransferase (EC 2.7.1.90), no gene assigned.
- D-glucose-6-phosphate ⇌ D-fructose-6-phosphate in the cytosol. D-Glucose-6-phosphate ketol-isomerase (EC 5.3.1.9), no gene assigned.
- D-mannose-6-phosphate ⇌ D-fructose-6-phosphate in the cytosol. D-Mannose-6-phosphate ketol-isomerase (EC 5.3.1.8), no gene assigned.
- H2O + Glycerophosphodiester → Alcohol + Glycerol-3-phosphate in the cytosol. Glycerophosphodiester glycerophosphohydrolase (EC 3.1.4.46), no gene assigned.
- H2O + Alcohol + R-S-S-R → 2 RSH + ROOH in the cytosol. thiol-containing-reductant:hydroperoxide oxidoreductase (EC 1.11.1.15), no gene assigned.
- 2 RSH + ROOH ⇌ H2O + ROH + R-S-S-R in the cytosol. thiol-containing-reductant:hydroperoxide oxidoreductase (EC 1.11.1.15), no gene assigned.
- Glycerol-3-phosphate + 0.1 Palmitoyl-CoA + 0.03 strcoa + 0.03 Myristoyl-CoA + 0.07 fa11coa + 0.17 fa12coa + 0.01 fa1coa + 0.2 fa3coa + 0.34 fa4coa + 0.05 fa6coa ⇌ CoA + 0.01 1ag3p_BS in the cytosol. G3POA_BS (EC 2.3.1.15), no gene assigned.
- Glycerol-3-phosphate + 0.1 Palmitoyl-CoA + 0.03 strcoa + 0.03 Myristoyl-CoA + 0.07 Iso-C17:0 CoA + 0.17 Anteiso-C17:0 CoA + 0.01 Iso-C14:0 CoA + 0.2 Iso-C15:0 CoA + 0.34 Anteiso-C15:0 CoA + 0.05 Iso-C16:0 CoA ⇌ CoA + 0.01 1ag3p_BS in the cytosol. glycerol-3-phosphate O-acyltransferase (EC 2.3.1.15), no gene assigned.
- Glycerol-3-phosphate + Dodecanoyl-ACP → ACP + 1-dodecanoyl-sn-glycerol 3-phosphate in the cytosol. glycerol-3-phosphate acyltransferase (C12:0) (EC 2.3.1.15), no gene assigned.
- CoA + Myristoyl-ACP ⇌ Myristoyl-CoA + ACP in the cytosol. tetradecanoyl-ACP:[acyl-carrier-protein] transferase (EC 2.3.1.1), no gene assigned.
- Glycerol-3-phosphate + Myristoyl-CoA → CoA + 1-tetradecanoyl-sn-glycerol 3-phosphate in the cytosol. myristoyl-glycerol-3-phosphate O-acyltransferase (EC 2.3.1.15), no gene assigned.
- Myristoyl-ACP + 1-tetradecanoyl-sn-glycerol 3-phosphate → ACP + 1,2-ditetradecanoyl-sn-glycerol 3-phosphate in the cytosol. 1-tetradecanoyl-sn-glycerol 3-phosphate O-acyltransferase (n-C14:0) (EC 2.3.1.51), no gene assigned.
- Tetradecenoyl-ACP + 1-tetradec-7-enoyl-sn-glycerol 3-phosphate ⇌ ACP + 1,2-ditetradec-7-enoyl-sn-glycerol 3-phosphate in the cytosol. 1-tetradec-7-enoyl-sn-glycerol 3-phosphate O-acyltransferase (n-C14:1) (EC 2.3.1.51), no gene assigned.
- Octadecenoyl-ACP + 1-octadec-11-enoyl-sn-glycerol 3-phosphate ⇌ ACP + 1,2-dioctadec-11-enoyl-sn-glycerol 3-phosphate in the cytosol. 1-octadec-7-enoyl-sn-glycerol 3-phosphate O-acyltransferase (n-C18:1) (EC 2.3.1.51), no gene assigned.
- Glycerol-3-phosphate + Tetradecenoyl-ACP ⇌ ACP + 1-tetradec-7-enoyl-sn-glycerol 3-phosphate in the cytosol. glycerol-3-phosphate acyltransferase (C14:1) (EC 2.3.1.15), no gene assigned.
- Glycerol-3-phosphate + Octadecenoyl-ACP ⇌ ACP + 1-octadec-11-enoyl-sn-glycerol 3-phosphate in the cytosol. glycerol-3-phosphate acyltransferase (C18:1) (EC 2.3.1.15), no gene assigned.
- Myristoyl-CoA + 1-tetradecanoyl-sn-glycerol 3-phosphate → CoA + 1,2-ditetradecanoyl-sn-glycerol 3-phosphate in the cytosol. myristoyl-1-acylglycerol-3-phosphate O-acyltransferase (EC 2.3.1.51), no gene assigned.
- Dodecanoyl-ACP + 1-dodecanoyl-sn-glycerol 3-phosphate → ACP + 1,2-didodecanoyl-sn-glycerol 3-phosphate in the cytosol. 1-tetradecanoyl-sn-glycerol 3-phosphate O-acyltransferase (n-C12:0) (EC 2.3.1.51), no gene assigned.
- Glycerol-3-phosphate + Myristoyl-ACP → ACP + 1-tetradecanoyl-sn-glycerol 3-phosphate in the cytosol. glycerol-3-phosphate acyltransferase (C14:0) (EC 2.3.1.15), no gene assigned.
- Glycerol-3-phosphate + Palmitoyl-ACP → ACP + 1-hexadecanoyl-sn-glycerol 3-phosphate in the cytosol. glycerol-3-phosphate acyltransferase (C16:0) (EC 2.3.1.15), no gene assigned.
- Palmitoyl-ACP + 1-hexadecanoyl-sn-glycerol 3-phosphate → ACP + 1,2-dihexadecanoyl-sn-glycerol 3-phosphate in the cytosol. 1-hexadecanoyl-sn-glycerol 3-phosphate O-acyltransferase (n-C16:0) (EC 2.3.1.51), no gene assigned.
- Palmitoyl-CoA + 1-hexadecanoyl-sn-glycerol 3-phosphate → CoA + 1,2-dihexadecanoyl-sn-glycerol 3-phosphate in the cytosol. palmitoyl-1-acylglycerol-3-phosphate O-acyltransferase (EC 2.3.1.51), no gene assigned.
- Glycerol-3-phosphate + Hexadecenoyl-ACP → ACP + 1-hexadec-9-enoyl-sn-glycerol 3-phosphate in the cytosol. glycerol-3-phosphate acyltransferase (C16:1) (EC 2.3.1.15), no gene assigned.
- Hexadecenoyl-ACP + 1-hexadec-9-enoyl-sn-glycerol 3-phosphate → ACP + 1,2-dihexadec-9-enoyl-sn-glycerol 3-phosphate in the cytosol. 1-hexadec-7-enoyl-sn-glycerol 3-phosphate O-acyltransferase (n-C16:1) (EC 2.3.1.51), no gene assigned.
- Glycerol-3-phosphate + Octadecanoyl-ACP → ACP + 1-octadecanoyl-sn-glycerol 3-phosphate in the cytosol. glycerol-3-phosphate acyltransferase (C18:0) (EC 2.3.1.15), no gene assigned.
- Octadecanoyl-ACP + 1-octadecanoyl-sn-glycerol 3-phosphate → ACP + 1,2-dioctadecanoyl-sn-glycerol 3-phosphate in the cytosol. 1-octadecanoyl-sn-glycerol 3-phosphate O-acyltransferase (n-C18:0) (EC 2.3.1.51), no gene assigned.
- strcoa + 1-octadecanoyl-sn-glycerol 3-phosphate → CoA + 1,2-dioctadecanoyl-sn-glycerol 3-phosphate in the cytosol. stearoyl-1-acylglycerol-3-phosphate O-acyltransferase (EC 2.3.1.51), no gene assigned.
- Glycerol-3-phosphate + Palmitoyl-CoA → CoA + 1-hexadecanoyl-sn-glycerol 3-phosphate in the cytosol. palmitoyl-glycerol-3-phosphate O-acyltransferase (EC 2.3.1.15), no gene assigned.
- Glycerol-3-phosphate + fa11coa → CoA + 1-isoheptadecanoyl-sn-glycerol 3-phosphate in the cytosol. isoheptadecanoyl-glycerol-3-phosphate O-acyltransferase (EC 2.3.1.15), no gene assigned.
- fa11coa + 1-isoheptadecanoyl-sn-glycerol 3-phosphate → CoA + 1,2-diisoheptadecanoyl-sn-glycerol 3-phosphate in the cytosol. isoheptadecanoyl-1-acylglycerol-3-phosphate O-acyltransferase (EC 2.3.1.51), no gene assigned.
- Glycerol-3-phosphate + fa12coa → CoA + 1-anteisoheptadecanoyl-sn-glycerol 3-phosphate in the cytosol. anteisoheptadecanoyl-glycerol-3-phosphate O-acyltransferase (EC 2.3.1.15), no gene assigned.
- fa12coa + 1-anteisoheptadecanoyl-sn-glycerol 3-phosphate → CoA + 1,2-dianteisoheptadecanoyl-sn-glycerol 3-phosphate in the cytosol. anteisoheptadecanoyl-1-acylglycerol-3-phosphate O-acyltransferase (EC 2.3.1.51), no gene assigned.
- Glycerol-3-phosphate + fa1coa → CoA + 1-isotetradecanoyl-sn-glycerol 3-phosphate in the cytosol. isotetradecanoyl-glycerol-3-phosphate O-acyltransferase (EC 2.3.1.15), no gene assigned.
- fa1coa + 1-isotetradecanoyl-sn-glycerol 3-phosphate → CoA + 1,2-diisotetradecanoyl-sn-glycerol 3-phosphate in the cytosol. isotetradecanoyl-1-acylglycerol-3-phosphate O-acyltransferase (EC 2.3.1.51), no gene assigned.
- Glycerol-3-phosphate + fa3coa → CoA + 1-isopentadecanoyl-sn-glycerol 3-phosphate in the cytosol. isopentadecanoyl-glycerol-3-phosphate O-acyltransferase (EC 2.3.1.15), no gene assigned.
- fa3coa + 1-isopentadecanoyl-sn-glycerol 3-phosphate → CoA + 1,2-diisopentadecanoyl-sn-glycerol 3-phosphate in the cytosol. isopentadecanoyl-1-acylglycerol-3-phosphate O-acyltransferase (EC 2.3.1.51), no gene assigned.
- Glycerol-3-phosphate + fa4coa → CoA + 1-anteisopentadecanoyl-sn-glycerol 3-phosphate in the cytosol. anteisopentadecanoyl-glycerol-3-phosphate O-acyltransferase (EC 2.3.1.15), no gene assigned.
- fa4coa + 1-anteisopentadecanoyl-sn-glycerol 3-phosphate → CoA + 1,2-dianteisopentadecanoyl-sn-glycerol 3-phosphate in the cytosol. anteisopentadecanoyl-1-acylglycerol-3-phosphate O-acyltransferase (EC 2.3.1.51), no gene assigned.
- Glycerol-3-phosphate + fa6coa → CoA + 1-isohexadecanoyl-sn-glycerol 3-phosphate in the cytosol. isohexadecanoyl-glycerol-3-phosphate O-acyltransferase (EC 2.3.1.15), no gene assigned.
- fa6coa + 1-isohexadecanoyl-sn-glycerol 3-phosphate → CoA + 1,2-diisohexadecanoyl-sn-glycerol 3-phosphate in the cytosol. isohexadecanoyl-1-acylglycerol-3-phosphate O-acyltransferase (EC 2.3.1.51), no gene assigned.
- H2O + Glycerone-phosphate → Phosphate + H+ + Glycerone in the cytosol. Glycerone phosphate phosphohydrolase (alkaline optimum) (EC 3.1.3.1), no gene assigned.
- 2 S + Dethiobiotin → BIOT + H2S in the cytosol. Dethiobiotin:sulfur sulfurtransferase (EC 2.8.1.6), no gene assigned.
- ATP + H+ + BIOT + Apo-[acetyl-CoA carboxylase] → PPi + AMP + Holo-[acetyl-CoA carboxylase] in the cytosol. Biotin:apo-[acetyl-CoA:carbondioxide ligase (ADP-forming)] ligase (EC 6.3.4.15), no gene assigned.
- 2 S-Adenosyl-L-methionine + 2 H2S + Protein N6-(octanoyl)lysine → 2 L-Methionine + 2 5'-Deoxyadenosine + Protein N6-(lipoyl)lysine in the cytosol. protein N6-(octanoyl)lysine:sulfur sulfurtransferase (EC 2.8.1.8), no gene assigned.
- H2O + sn-glycero-3-Phospho-1-inositol → Glycerol-3-phosphate + L-Inositol in the cytosol. sn-Glycero-3-phospho-1-inositol glycerophosphohydrolase (EC 3.1.4.44, 3.1.4.46), no gene assigned.
- 5-10-Methylenetetrahydrofolate + FADH2 ⇌ FAD + 5-Methyltetrahydrofolate in the cytosol. 5-Methyltetrahyfrofolate:(acceptor) oxidoreductase (EC 1.5.1.20, 1.7.99.5), no gene assigned.
- H2O + S-Ribosylhomocysteine → D-Ribose + Homocysteine in the cytosol. S-(5-deoxy-D-ribos-5-yl)-L-homocysteine homocysteine-lyase (EC 4.4.1.21), no gene assigned.
- CELB ⇌ D-Glucosyl-D-mannose in the cytosol. Cellobiose 2-epimerase (EC 5.1.3.11), no gene assigned.
- H2O + Lactose-6-phosphate → Phosphate + H+ + LACT in the cytosol. Lactose 6-phosphate galactohydrolase (EC 3.2.1.23), no gene assigned.
- H2O + LACT → D-Glucose + Galactose in the cytosol. Lactose galactohydrolase (EC 3.2.1.108, 3.2.1.23), no gene assigned.
- Maltose + Maltohexaose ⇌ D-Glucose + Maltoheptaose in the cytosol. Amylomaltase (maltohexaose) (EC 2.4.1.25), no gene assigned.
- ATP + D-Glucose → ADP + beta-D-Glucose 6-phosphate in the cytosol. Glucokinase (EC 2.7.1.2), no gene assigned.
- H2O + alpha-Methyl-D-glucoside ⇌ D-Glucose + Methanol in the cytosol. beta-glucosidase (methyl-alpha-D-glucoside) (EC 3.2.1.21), no gene assigned.
- H2O + beta-Methylglucoside ⇌ D-Glucose + Methanol in the cytosol. beta-glucosidase (EC 3.2.1.21), no gene assigned.
- H2O + Protein glutamate methyl ester ⇌ H+ + Methanol + Protein glutamate in the cytosol. Protein-L-glutamate-O4-methyl-ester acylhydrolase (EC 3.1.1.61), no gene assigned.
- S-Adenosyl-L-methionine + Protein glutamate → S-Adenosyl-homocysteine + Protein glutamate methyl ester in the cytosol. S-Adenosyl-L-methionine:protein-L-glutamate O-methyltransferase (EC 2.1.1.80), no gene assigned.
- beta D-Galactose ⇌ Galactose in the cytosol. aldose-1-epimerase (EC 5.1.3.3), no gene assigned.
- NAD + Dihydrolipoamide ⇌ NADH + H+ + Lipoamide in the cytosol. Dihydrolipoamide:NAD+ oxidoreductase (EC 1.8.1.4), no gene assigned.
- Phosphate + H+ + Nebularine ⇌ Purine + Ribose 1-phosphate in the cytosol. Purine nucleoside:orthophosphate ribosyltransferase (EC 2.4.2.1), no gene assigned.
- NADPH + H+ + 5-Dehydroshikimate → NADP + Shikimate in the cytosol. Shikimate:NADP+ 5-oxidoreductase (EC 1.1.1.25), no gene assigned.
- NADPH + H+ + Cholestenone → NADP + 5alpha-Cholestan-3-one in the cytosol. 5alpha-cholestan-3-one:NADP+ delta7-oxidoreductase (EC 1.3.1.22), no gene assigned.
- H2O + D-O-Phosphoserine → Phosphate + H+ + D-Serine in the cytosol. D-O-Phosphoserine phosphohydrolase (EC 3.1.3.3), no gene assigned.
- dTDPglucose ⇌ dTDP-galactose in the cytosol. dTDPglucose 4-epimerase (EC 5.1.3.2), no gene assigned.
- H2O + 3'-Ribonucleotide → Phosphate + H+ + Ribonucleoside in the cytosol. 3'-Ribonucleotide phosphohydrolase (EC 3.1.3.6), no gene assigned.
- H2O + 2',3'-Cyclic nucleotide → Nucleoside 3'-phosphate in the cytosol. Nucleoside-2',3'-cyclic-phosphate 3'-nucleotidohydrolase (EC 3.1.4.16), no gene assigned.
- 4 NADPH + 2 H+ + Selenite → 3 H2O + 4 NADP + Selenide in the cytosol. Hydrogen selenide:NADP+ oxidoreductase (EC 1.8.1.2), no gene assigned.
- H2O + Galactosylglycerol → Glycerol + Galactose in the cytosol. Galactosylglycerol galactohydrolase (EC 3.2.1.23), no gene assigned.
- H+ + L-Glutaminyl-peptide → NH3 + 5-Oxoprolyl-peptide in the cytosol. L-Glutaminyl-peptide gamma-gluramyltransferase (cyclizing) (EC 2.3.2.5), no gene assigned.
- H2O + Globoside → N-Acetyl-D-chondrosamine + Trihexosylceramide in the cytosol. Trihexosylceramide N-acetylhexosaminohydrolase (EC 3.2.1.52), no gene assigned.
- 3-Phospho-D-erythronate ⇌ H2O + Phosphoenol-4-deoxy-3-tetrulosonate in the cytosol. 3-Phospho-D-erythronate hydro-lyase (EC 4.2.1.11), no gene assigned.
- H2O + ATP + Selenomethionine ⇌ Phosphate + PPi + Se-Adenosylselenomethionine in the cytosol. ATP:L-methione S-adenosyltransferase (EC 2.5.1.6), no gene assigned.
- NADPH + H+ + GDP-4-oxo-L-rhamnose → NADP + GDP-L-rhamnose in the cytosol. dTDP-6-deoxy-L-mannose:NADP+ 4-oxidoreductase (EC 1.1.1.133), no gene assigned.
- H2O + Se-Adenosylselenohomocysteine ⇌ Adenosine + Selenohomocysteine in the cytosol. Se-Adenosylselenohomocysteine hydrolase (EC 3.3.1.1), no gene assigned.
- ATP + NH3 + Undecaprenyl-diphospho-N-acetylmuramoyl--N-acetylglucosamine-L-ala-D-glu-meso-2-6-diaminopimeloyl-D-ala-D-ala → ADP + Phosphate + H+ + Undecaprenyl-diphospho-N-acetylmuramoyl-(N-acetylglucosamine)-L-alanyl-D-glutaminyl-meso-2,6-diaminopimeloyl-D-alanyl-D-alanine in the cytosol. Undecaprenyl-diphospho-N-acetylmuramoyl-(N-acetylglucosamine)- (EC 6.3.1.2), no gene assigned.
- H2O + GA1 → Galactose + GA2 in the cytosol. Gal-beta1->3GalNAc-beta1->4Gal-beta1->4Glc-beta1->1'Cer (EC 3.2.1.23), no gene assigned.
- H2O + GA2 → N-Acetyl-D-chondrosamine + LacCer in the cytosol. beta-D-Galactosyl-1,4-beta-D-glucosylceramide (EC 3.2.1.52), no gene assigned.
- Undecaprenylphosphate + UDP-N-acetylmuramoyl-L-alanyl-D-glutamyl-L-lysyl-D-alanyl-D-alanine ⇌ UMP + N-acetylmuramoyl-L-alanyl-D-glutamyl-L-lysyl-D-alanyl-D-alanine-diphosphoundecaprenol in the cytosol. UDPMurAc(oyl-L-Ala-D-gamma-Glu-L-Lys-D-Ala-D-Ala):undecaprenyl- (EC 2.7.8.13), no gene assigned.
- UDP-N-acetylglucosamine + N-acetylmuramoyl-L-alanyl-D-glutamyl-L-lysyl-D-alanyl-D-alanine-diphosphoundecaprenol ⇌ UDP + Undecaprenyl-diphospho-N-acetylmuramoyl-(N-acetylglucosamine)-L-alanyl-D-glutamyl-L-lysyl-D-alanyl-D-alanine in the cytosol. UDP-N-acetylglucosamine-N-acetylmuramyl-(pentapeptide)pyrophosphoryl-undecaprenol N-acetylglucosamine transferase (EC 2.4.1.227), no gene assigned.